Transport of unknown mechanism in an organism or community that the file does not name
Subsystem of SRR9220303.asm1 (Gibbons-Lab/2021_microbiome_course_data), a genome-scale metabolic model of an organism or community that the file does not name. It holds 5 reactions.
The model file names no subsystems; reactions are grouped by the subsystem or pathway that their identifiers have in BiGG, VMH, KEGG or MetaCyc, so a group may be only a fragment of its pathway.

1. Acetamide transport, extracellular
   Acetamide [extracellular space] → Acetamide [cytosol]

2. Release of biotin across the basolatral membrane
   Biotin [cytosol] ⇌ Biotin [extracellular space]

3. DHPt
   4,5-dihydroxy-2,3-pentanedione [cytosol] → 4,5-dihydroxy-2,3-pentanedione [extracellular space]

4. IBTOLt
   Isobutanol [cytosol] → Isobutanol [extracellular space]

5. Thiamine transprot (passive - red blood cell)
   Thiamin [extracellular space] ⇌ Thiamin [cytosol]